AGORA2 Yersinia enterocolitica IP2222: Purine catabolism
Organism: Yersinia enterocolitica IP2222
15 reactions and 20 genes.

1. 5aizc decarboxylase, EC 4.1.1.21
   5-amino-1-(5-phospho-D-ribosyl)imidazole-4-carboxylate + H+ -> 5-amino-1-(5-phospho-D-ribosyl)imidazole + CO2  (cytosol)
   Genes: (YEPO36_RS03995 and YEPO36_RS03990) or YEPO36_RS03990 or YEPO36_RS03995
   MetaNetX MNXR81638

2. 5-Hydroxyisourate amidohydrolase
   5-Hydroxyisourate + H2O <-> 5-Hydroxy-2-oxo-4-ureido-2,5-dihydro-1H-imidazole-5-carboxylate + H+  (cytosol)
   Genes: WP_019083409.1 or WP_019082219.1 or YEPO36_RS11615

3. Adenosine Deaminase, EC 3.5.4.4
   Adenosine + H2O + H+ -> Inosine + Ammonium  (cytosol)
   Genes: WP_026018223.1 or YEPO36_RS09180
   Rhea 24411; KEGG R01560; MetaNetX MNXR95432

4. Purine-Nucleoside Phosphorylase (Inosine), EC 2.4.2.1, 2.4.2.15
   Inosine + phosphate <-> Hypoxanthine + alpha-D-Ribose 1-phosphate  (cytosol)
   Genes: (YEPO36_RS17425 or YEPO36_RS08865) or YEPO36_RS06055 or (WP_019080963.1 or WP_019084014.1)
   Rhea 27649; KEGG R01863; MetaNetX MNXR103347

5. Purine-Nucleoside Phosphorylase (Deoxyinosine), EC 2.4.2.1, 2.4.2.4
   Deoxyinosine + phosphate <-> 2-Deoxy-D-ribose 1-phosphate + Hypoxanthine  (cytosol)
   Genes: (YEPO36_RS08865 or YEPO36_RS17425) or YEPO36_RS06055 or (WP_019084014.1 or WP_019080963.1)
   Rhea 27753; KEGG R02748; MetaNetX MNXR103348

6. Purine-Nucleoside Phosphorylase (Deoxyadenosine), EC 2.4.2.1
   2-deoxyadenosine + phosphate <-> 2-Deoxy-D-ribose 1-phosphate + Adenine  (cytosol)
   Genes: (YEPO36_RS08865 or YEPO36_RS17425) or YEPO36_RS06055 or (WP_019080963.1 or WP_019084014.1)
   Rhea 27745; KEGG R02557; MetaNetX MNXR103344

7. Purine-Nucleoside Phosphorylase (Deoxyguanosine), EC 2.4.2.1, 2.4.2.4
   Deoxyguanosine + phosphate <-> 2-Deoxy-D-ribose 1-phosphate + Guanine  (cytosol)
   Genes: (YEPO36_RS08865 or YEPO36_RS17425) or YEPO36_RS06055 or (WP_019084014.1 or WP_019080963.1)
   Rhea 27741; KEGG R01969; MetaNetX MNXR103346

8. Guanine Deaminase, EC 3.5.4.3
   Guanine + H2O + H+ -> Ammonium + Xanthine  (cytosol)
   Genes: WP_026018223.1 or YEPO36_RS09180
   Rhea 14668; KEGG R01676; MetaNetX MNXR100464

9. xanthine phosphoribosyltransferase, EC 2.4.2.22, 2.4.2.8
   5-Phospho-alpha-D-ribose 1-diphosphate + Xanthine -> Diphosphate + Xanthosine 5-phosphate  (cytosol)
   Genes: YEPO36_RS16790 or YEPO36_RS03250 or WP_019081351.1
   KEGG R02142; MetaNetX MNXR105243

10. Purine-Nucleoside Phosphorylase (Guanosine), EC 2.4.2.1, 2.4.2.15
   Guanosine + phosphate <-> Guanine + alpha-D-Ribose 1-phosphate  (cytosol)
   Genes: (YEPO36_RS08865 or YEPO36_RS17425) or YEPO36_RS06055 or (WP_019080963.1 or WP_019084014.1)
   Rhea 13236; KEGG R02147; MetaNetX MNXR103345

11. Purine nucleoside:orthophosphate ribosyltransferase
   Nebularine + phosphate <-> Purine + alpha-D-Ribose 1-phosphate  (cytosol)
   Genes: WP_019080963.1 or WP_019084014.1

12. adenosine hydrolase, EC 3.2.2.8
   Adenosine + H2O -> Adenine + D-ribose  (cytosol)
   Genes: YEPO36_RS01765
   MetaNetX MNXR68287

13. 5-Nucleotidase (IMP), EC 3.1.3.5, 3.1.3.99
   H2O + IMP -> Inosine + phosphate  (cytosol)
   Genes: YEPO36_RS03930 or YEPO36_RS04840
   Rhea 27721; KEGG R01126; MetaNetX MNXR102030

14. 5-Ureido-4-imidazole carboxylate hydrolase
   5-Ureido-4-imidazole carboxylate + H2O + 2 H+ <-> 4-Amino-5-imidazolecarboxylic acid + CO2 + Ammonium  (cytosol)
   Genes: YEPO36_RS01990 or WP_019082391.1

15. Ureidoglycine aminohydrolase, EC 3.5.3.26
   H2O + Ureidoglycine <-> Ammonium + (-)-Ureidoglycolate  (cytosol)
   Genes: WP_019082391.1 or YEPO36_RS01990
   MetaNetX MNXR84385

Genes: YEPO36_RS03995, YEPO36_RS03990, WP_019083409.1, WP_019082219.1, YEPO36_RS11615, WP_026018223.1, YEPO36_RS09180, YEPO36_RS01765, YEPO36_RS03930, YEPO36_RS04840, WP_019080963.1, WP_019084014.1, YEPO36_RS08865, YEPO36_RS17425, YEPO36_RS06055, YEPO36_RS01990, WP_019082391.1, YEPO36_RS16790, YEPO36_RS03250, WP_019081351.1